AGORA2 Bacillus toyonensis HuB4 10: Pyrimidine catabolism
Organism: Bacillus toyonensis HuB4 10
13 reactions and 10 genes.

1. Cytosine Deaminase, EC 3.5.4.1
   cytosine + H2O + H+ => Ammonium + uracil  (cytosol)
   Genes: Bacillus_toyonensis_HuB4_10__.RAST.CDS.3775
   Rhea 20608; KEGG R00974; MetaNetX MNXR96927

2. Pyrimidine-Nucleoside Phosphorylase (Uracil), EC 2.4.2.2, 2.4.2.3
   phosphate + Uridine <=> alpha-D-Ribose 1-phosphate + uracil  (cytosol)
   Genes: Bacillus_toyonensis_HuB4_10__.RAST.CDS.1079 or Bacillus_toyonensis_HuB4_10__.RAST.CDS.3363
   Rhea 24391; KEGG R01876; MetaNetX MNXR103377

3. pyrimidine nucleoside phosphorylase cytosine, EC 2.4.2.2
   cytosine + alpha-D-Ribose 1-phosphate <=> Cytidine + phosphate  (cytosol)
   Genes: Bacillus_toyonensis_HuB4_10__.RAST.CDS.1079 or Bacillus_toyonensis_HuB4_10__.RAST.CDS.3363
   MetaNetX MNXR4547

4. Cytidine Deaminase, EC 3.5.4.5
   Cytidine + H2O + H+ => Ammonium + Uridine  (cytosol)
   Genes: Bacillus_toyonensis_HuB4_10__.RAST.CDS.3583 or Bacillus_toyonensis_HuB4_10__.RAST.CDS.1080
   Rhea 16072; KEGG R01878; MetaNetX MNXR97039

5. DCMP Deaminase, EC 3.5.4.12
   dCMP + H2O + H+ <=> dUMP + Ammonium  (cytosol)
   Genes: Bacillus_toyonensis_HuB4_10__.RAST.CDS.3609
   Rhea 22927; KEGG R01663; MetaNetX MNXR97185

6. 5-Nucleotidase (dUMP), EC 3.1.3.5, 3.1.3.89
   dUMP + H2O => Deoxyuridine + phosphate  (cytosol)
   Genes: Bacillus_toyonensis_HuB4_10__.RAST.CDS.3378 or Bacillus_toyonensis_HuB4_10__.RAST.CDS.2366
   Rhea 29358; KEGG R02102; MetaNetX MNXR102028

7. NAD dependent dihydoorotic acid dehydrogenase
   (S)-dihydroorotate + NAD+ => H+ + NADH + Orotate  (cytosol)
   Genes: 1053210.3.3110_11.peg or 1053210.3.3111_10.peg

8. 5-Methylcytosine aminohydrolase, EC 3.5.4.1
   5-Methylcytosine + H2O + H+ => Ammonium + Thymine  (cytosol)
   Genes: Bacillus_toyonensis_HuB4_10__.RAST.CDS.3775
   MetaNetX MNXR83288

9. 5-Nucleotidase (UMP), EC 3.1.3.5
   H2O + UMP => phosphate + Uridine  (cytosol)
   Genes: Bacillus_toyonensis_HuB4_10__.RAST.CDS.2366 or Bacillus_toyonensis_HuB4_10__.RAST.CDS.3378
   Rhea 29362; KEGG R00963; MetaNetX MNXR102032

10. 5-Nucleotidase (dCMP), EC 3.1.3.5, 3.1.3.89
   dCMP + H2O => Deoxycytidine + phosphate  (cytosol)
   Genes: Bacillus_toyonensis_HuB4_10__.RAST.CDS.3378 or Bacillus_toyonensis_HuB4_10__.RAST.CDS.2366
   Rhea 29366; KEGG R01664; MetaNetX MNXR102033

11. Deoxycytidine Deaminase, EC 3.5.4.5
   Deoxycytidine + H2O + H+ => Deoxyuridine + Ammonium  (cytosol)
   Genes: Bacillus_toyonensis_HuB4_10__.RAST.CDS.1080 or Bacillus_toyonensis_HuB4_10__.RAST.CDS.3583
   Rhea 13436; KEGG R02485; MetaNetX MNXR97207

12. 5-Nucleotidase (CMP), EC 3.1.3.5, 3.1.3.91
   CMP + H2O => Cytidine + phosphate  (cytosol)
   Genes: Bacillus_toyonensis_HuB4_10__.RAST.CDS.2366 or Bacillus_toyonensis_HuB4_10__.RAST.CDS.3378
   Rhea 29370; KEGG R00511; MetaNetX MNXR102034

13. 5-Nucleotidase (dTMP), EC 3.1.3.35, 3.1.3.5, 3.1.3.89
   dTMP + H2O => phosphate + Thymidine  (cytosol)
   Genes: Bacillus_toyonensis_HuB4_10__.RAST.CDS.2366 or Bacillus_toyonensis_HuB4_10__.RAST.CDS.3378
   Rhea 11083; KEGG R01569; MetaNetX MNXR102035